De Novo Triacylglycerol Biosynthesis TG(16:0/18:1(11Z)/22:1(13Z)) (SMP0073961, PW074977)

Organism: Bos taurus
Category: Metabolic

Summary:
A triglyceride (TG, triacylglycerol, TAG, or triacylglyceride) is an ester derived from glycerol and three fatty acids. Triglycerides are the main constituents of body fat in humans and other animals, as well as vegetable fat. They are also present in the blood to enable the bidirectional transference of adipose fat and blood glucose from the liver, and are a major component of human skin oils (Wikipedia). De novo biosynthesis of triglycerides is also known as the phosphatidic acid pathway, and it is mainly associated with the liver and adipose tissue. All membrane-localized enzymes are coloured dark green in the image. First, dihydroxyacetone phosphate (or glycerone phosphate) from glycolysis is used by the cytosolic enzyme glycerol-3-phosphate dehydrogenase [NAD(+)] to synthesize sn-glycerol 3-phosphate. Second, the mitochondrial outer membrane enzyme glycerol-3-phosphate acyltransferase esterifies an acyl-group to the sn-1 position of sn-glycerol 3-phosphate to form 1-acyl-sn-glycerol 3-phosphate (lysophosphatidic acid or LPA). The next three steps are localized to the endoplasmic reticulum membrane. The enzyme 1-acyl-sn-glycerol-3-phosphate acyltransferase converts LPA into phosphatidic acid (1,2-diacyl-sn-glycerol 3-phosphate) by esterifying an acyl-group to the sn-2 position of the glycerol backbone. Next, magnesium-dependent phosphatidate phosphatase catalyzes the conversion of phosphatidic acid into diacylglycerol. Last, the enzyme diacylglycerol O-acyltransferase synthesizes triacylglycerol from diacylglycerol and a fatty acyl-CoA.

Reactions:
1. NADH + Dihydroxyacetone phosphate + Hydrogen Ion => NAD + Glycerol 3-phosphate; catalyst: Glycerol-3-phosphate dehydrogenase [NAD(+)], cytoplasmic (GPD1)
2. Palmityl-CoA + Glycerol 3-phosphate => Coenzyme A + LPA(16:0/0:0); catalyst: Dihydroxyacetone phosphate acyltransferase (GNPAT)
3. Transport: LPA(16:0/0:0) [Mitochondrial Outer Membrane] => LPA(16:0/0:0) [Endoplasmic Reticulum Membrane]
4. LPA(16:0/0:0) + cis-Vaccenoyl-CoA => Coenzyme A + PA(16:0/18:1(11Z)); catalyst: 1-acyl-sn-glycerol-3-phosphate acyltransferase alpha (AGPAT1)
5. Water + PA(16:0/18:1(11Z)) => DG(16:0/18:1(11Z)/0:0) + Phosphate; catalyst: Lipin 1 (LPIN1)
6. DG(16:0/18:1(11Z)/0:0) + Erucoyl-CoA => Coenzyme A + TG(16:0/18:1(11Z)/22:1(13Z)); catalyst: Diacylglycerol O-acyltransferase 1 (DGAT1)

Linked pathways:
Glycolysis via Dihydroxyacetone phosphate

Proteins:
Glycerol-3-phosphate dehydrogenase [NAD(+)], cytoplasmic (GPD1, Q5EA88); Dihydroxyacetone phosphate acyltransferase (GNPAT, A4IF87); Lipin 1 (LPIN1, E1BPE8); Diacylglycerol O-acyltransferase 1 (DGAT1, Q8MK44); 1-acyl-sn-glycerol-3-phosphate acyltransferase alpha (AGPAT1, Q95JH2)

Metabolites:
Coenzyme A; DG(16:0/18:1(11Z)/0:0); Dihydroxyacetone phosphate; Erucoyl-CoA; Glycerol 3-phosphate; Hydrogen Ion; LPA(16:0/0:0); NAD; NADH; PA(16:0/18:1(11Z)); Palmityl-CoA; Phosphate; TG(16:0/18:1(11Z)/22:1(13Z)); Water; cis-Vaccenoyl-CoA